One subsystem of 1496.3129.PATRIC.KEGGprot.bhi (csbl/cdifficile_diet_interactions), a genome-scale metabolic model of an organism or community that the file does not name: 9 reactions and 17 genes.
The model file names no subsystems; reactions are grouped by the subsystem or pathway that their identifiers have in BiGG, VMH, KEGG or MetaCyc, so a group may be only a fragment of its pathway.
Identifiers like cdf:CD630_12070 are KEGG genes, often of other species, which seem to stand in for this genome's matching genes.

1. 1-Deoxy-D-Xylulose-5-Phosphate Synthase, EC 2.2.1.7
   Pyruvate + H+ + Glyceraldehyde3-phosphate → 1-deoxy-D-xylulose5-phosphate + CO2  (cytosol)
   Genes: cdf:CD630_12070

2. Hydroxyethylthiazole Kinase, EC 2.7.1.50
   4-Methyl-5--2-hydroxyethyl-thiazole + ATP ⇌ 4-Methyl-5--2-phosphoethyl-thiazole + ADP + H+  (cytosol)
   Genes: cdf:CD630_16000 or beo:BEH_07000 or bmet:BMMGA3_07545

3. Tmp-Ppase, EC 2.5.1.3
   H+ + 4-Methyl-5--2-phosphoethyl-thiazole + 4-Amino-2-methyl-5-diphosphomethylpyrimidine ⇌ PPi + Thiamine phosphate  (cytosol)
   Genes: cdf:CD630_16010 or cdf:CD630_17060 or pbj:VN24_01925

4. Rxnqt-4191.D, EC 3.1.3.-, 3.1.3.100, 3.1.3.2
   Thiamine phosphate + H2O → Thiamin + Phosphate + H+  (cytosol)
   Genes: cdf:CD630_33680 or psuu:Psuf_007680 or pdc:CDIF630_03668 or llm:llmg_1854 or cdf:CD630_25760 or ddh:Desde_2778

5. Thiamine Pyrophosphokinase, EC 2.7.6.2
   ATP + Thiamin ⇌ AMP + TPP + H+  (cytosol)
   Genes: cdf:CD630_25740 or jpo:G7058_02120

6. Thiamin Diphosphate Phosphohydrolase, EC 3.6.1.15
   H2O + TPP ⇌ Phosphate + H+ + Thiamine phosphate  (cytosol)
   Genes: cdf:CD630_33680 or psuu:Psuf_007680 or pdc:CDIF630_03668 or cdf:CD630_25760 or ddh:Desde_2778

7. Hydroxymethylpyrimidine Kinase (Phosphorylating), EC 2.7.1.49
   Toxopyrimidine + ATP ⇌ ADP + H+ + 4-Amino-5-phosphomethyl-2-methylpyrimidine  (cytosol)
   Genes: cdf:CD630_15990

8. Hydroxymethylpyrimidine Phosphokinase, EC 2.7.4.7
   4-Amino-5-phosphomethyl-2-methylpyrimidine + ATP ⇌ 4-Amino-2-methyl-5-diphosphomethylpyrimidine + ADP  (cytosol)
   Genes: cdf:CD630_15990

9. 2-(2-carboxy-4-methylthiazol-5-yl)ethyl phosphate isomerase, EC 5.3.99.10
   (2R,5Z)-4-methyl-5-[2-(phosphonatooxy)ethylidene]-2,5-dihydro-1,3-thiazole-2-carboxylate → 2-(2-Carboxy-4-methylthiazol-5-yl)ethyl phosphate  (cytosol)
   Genes: bthi:BTK_04255

Subsystem: Thiamine metabolism